One subsystem of 2702.151 (emmamglass/bacterialvaginosis_interactions), a genome-scale metabolic model of Gardnerella vaginalis: 4 reactions and 4 genes.
The model file names no subsystems; reactions are grouped by the subsystem or pathway that their identifiers have in BiGG, VMH, KEGG or MetaCyc, so a group may be only a fragment of its pathway.
Identifiers like fsl:EJO69_03760 are KEGG genes, often of other species, which seem to stand in for this genome's matching genes.

1. D-Mannose 6-phosphate 1,6-phosphomutase, EC 5.4.2.8
   D-Mannose1-phosphate <-> D-mannose-6-phosphate  (cytosol)
   Genes: fsl:EJO69_03760

2. D-Fructose 1-phosphate D-glyceraldehyde-3-phosphate-lyase, EC 4.1.2.13
   D-fructose-1-phosphate <-> D-Glyceraldehyde + Glycerone-phosphate  (cytosol)
   Genes: gva:HMPREF0424_0114

3. ATP:D-fructose 6-phosphotransferase, EC 2.7.1.1, 2.7.1.4
   D-Fructose + ATP <-> ADP + H+ + 6-O-phosphonato-beta-D-fructofuranose  (cytosol)
   Genes: gva:HMPREF0424_0462

4. Protein-N(pai)-phosphohistidine:sugar N(pai)-phosphotransferase, EC 2.7.1.69
   D-Mannitol + Protein N-pros-phosphohistidine <-> 1-O-phosphonato-D-mannitol + Protein histidine  (cytosol)
   Genes: dat:HRM2_08670

Genes: fsl:EJO69_03760, gva:HMPREF0424_0114, gva:HMPREF0424_0462, dat:HRM2_08670

Subsystem: Fructose and mannose metabolism